1962403.0 (lanl/friendlyNets): glycine biosynthesis II
Organism: Novosphingobium sp. PC22D
3 reactions.
The model file names no subsystems; reactions are grouped by the subsystem or pathway that their identifiers have in BiGG, VMH, KEGG or MetaCyc, so a group may be only a fragment of its pathway.

1. RXN-8629, EC 1.8.1.4
   DIHYDROLIPOYL-GCVH + NAD -> PROTEIN-LIPOYLLYSINE + NADH + H+  (cytosol)

2. glycine:H-protein-lipoyllysine oxidoreductase (decarboxylating, acceptor-amino-methylating), EC 1.4.4.2
   Glycine + H+ + PROTEIN-LIPOYLLYSINE -> CO2 + AMINOMETHYLDIHYDROLIPOYL-GCVH  (cytosol)

3. [protein]-8-S-aminomethyldihydrolipoyllysine:tetrahydrofolate aminomethyltransferase (ammonia-forming), EC 2.1.2.10
   AMINOMETHYLDIHYDROLIPOYL-GCVH + Tetrahydrofolate -> NH3 + 5-10-Methylenetetrahydrofolate + DIHYDROLIPOYL-GCVH  (cytosol)